Selenoamino acid metabolism in Pseudomonas aeruginosa ATCC 14886
Subsystem of AGORA2 Pseudomonas aeruginosa ATCC 14886, a genome-scale metabolic model of Pseudomonas aeruginosa ATCC 14886, version 2.01. It holds 5 reactions and 11 genes.
Reactions are grouped by the subsystem they have in other AGORA2 strains.

1. Cystathionine Gamma-Lyase, EC 4.4.1.1
   H2O + selenomethionine <-> 2-Oxobutanoate + Methaneselenol + Ammonium  (cytoplasm)
   Genes: 1163392.3.444.peg

2. Se-Adenosylselenohomocysteine Hydrolase, EC 3.3.1.1
   H2O + Se-Adenosylselenohomocysteine -> Adenosine + Selenohomocysteine  (cytoplasm)
   Genes: PABE171_RS18205 or PABE171_RS06540 or PABE171_RS12350

3. Selanocystathionine Beta-Synthase, EC 4.2.1.22
   Selenohomocysteine + L-serine -> H2O + Selenocystathionine  (cytoplasm)
   Genes: PABE171_RS02185 or WP_003100955.1

4. Selenophosphate Synthase, EC 2.7.9.3
   ATP + H2O + Selenide -> AMP + phosphate + Selenophosphate  (cytoplasm)
   Genes: PABE171_RS18390 or WP_003122608.1 or WP_003102047.1 or WP_003099577.1

5. selenocysteine synthase, EC 2.9.1.1
   Selenophosphate + L-Seryl-tRNA(Sec) -> H+ + phosphate + L-Selenocysteinyl-tRNA(Sec)  (cytoplasm)
   Genes: WP_003105021.1